One subsystem of Path2Models BMID000000142602, a genome-scale metabolic model of Pantoea ananatis PA13: 7 reactions and 11 genes.
The model assigns no subsystems; reactions are grouped by the KEGG pathway of their KEGG reaction, so a group may be only a fragment of its pathway. Arrows are two-way because the pipeline did not curate directions.

reaction | equation | compartment | EC | gene rule | PMID
phosphoenolpyruvate 2,3-phosphonomutase | H(+) + phosphoenolpyruvate ⇌ 3-phosphonatopyruvate | intracellular | 5.4.2.9 | aepX [PAGR_g0790] or aepX [PAGR_g3818] | -
Phosphonoacetate phosphonohydrolase | H2O + hydrogen phosphonatoacetate(2-) ⇌ H(+) + acetate + phosphate | intracellular | 3.11.1.2 | PAGR_RS05115 [PAGR_g0998] | -
acetyl-CoA:demethylphosphinothricin N-acetyltransferase | H(+) + CoA + N-acetyl demethylphosphinothricin ⇌ acetyl-CoA(4-) + demethyl-phosphinothricin | intracellular | 2.3.1.- | PAGR_RS12980 [PAGR_g2543] or PAGR_RS20055 [PAGR_g3907] | -
RXN0-6732.c | H(+) + methylphosphonate + ATP ⇌ alpha-D-ribose 1-methylphosphonate 5-triphosphate + adenine | intracellular | 2.7.8.37 | phnG [PAGR_g1630] or phnH [PAGR_g1631] or PAGR_RS08390 [PAGR_g1632] or phnL [PAGR_g1635] | -
RXN0-6733.c | 2 H(+) + diphosphate(3-) + alpha-D-ribose 1-methylphosphonate 5-phosphate ⇌ alpha-D-ribose 1-methylphosphonate 5-triphosphate + H2O | intracellular | 3.6.1.63 | phnM [PAGR_g1636] | -
alpha-D-Ribose 1-methylphosphonate 5-phosphate <=> alpha-D-Ribose-1,2-cyclic-phosphate-5-phosphate + Methane | alpha-D-ribose 1-methylphosphonate 5-phosphate ⇌ kegg_C20440 + methane | intracellular | 4.7.1.1 | PAGR_RS08395 [PAGR_g1633] | -
alpha-D-Ribose-1,2-cyclic-phosphate-5-phosphate + H2O <=> D-Ribose 1,5-bisphosphate | kegg_C20440 + H2O ⇌ alpha-D-ribose 1,5-bisphosphate | intracellular | 3.1.4.55 | phnP [PAGR_g1638] | -

Subsystem: Phosphonate and phosphinate metabolism